De Novo Triacylglycerol Biosynthesis TG(20:3(5Z,8Z,11Z)/20:4(8Z,11Z,14Z,17Z)/18:2(9Z,12Z)) (SMP0023342, PW024217)

Organism: Homo sapiens
Category: Metabolic

Summary:
A triglyceride (TG, triacylglycerol, TAG, or triacylglyceride) is an ester derived from glycerol and three fatty acids. Triglycerides are the main constituents of body fat in humans and other animals, as well as vegetable fat. They are also present in the blood to enable the bidirectional transference of adipose fat and blood glucose from the liver, and are a major component of human skin oils. (Wikipedia) De novo biosynthesis of triglycerides is also known as the phosphatidic acid pathway, and it is mainly associated with the liver and adipose tissue. All membrane-localized enzymes are coloured dark green in the image. First, dihydroxyacetone phosphate (or glycerone phosphate) from glycolysis is used by the cytosolic enzyme glycerol-3-phosphate dehydrogenase [NAD(+)] to synthesize sn-glycerol 3-phosphate. Second, the mitochondrial outer membrane enzyme glycerol-3-phosphate acyltransferase esterifies an acyl-group to the sn-1 position of sn-glycerol 3-phosphate to form 1-acyl-sn-glycerol 3-phosphate (lysophosphatidic acid or LPA). The next three steps are localized to the endoplasmic reticulum membrane. The enzyme 1-acyl-sn-glycerol-3-phosphate acyltransferase converts LPA into phosphatidic acid (1,2-diacyl-sn-glycerol 3-phosphate) by esterifying an acyl-group to the sn-2 position of the glycerol backbone. Next, magnesium-dependent phosphatidate phosphatase catalyzes the conversion of phosphatidic acid into diacylglycerol. Last, the enzyme diacylglycerol O-acyltransferase synthesizes triacylglycerol from diacylglycerol and a fatty acyl-CoA.

Steps:
1. NADH + Dihydroxyacetone phosphate + Hydrogen Ion => NAD + Glycerol 3-phosphate; catalysed by Glycerol-3-phosphate dehydrogenase [NAD(+)], cytoplasmic (GPD1)
2. Meadoyl-CoA + Glycerol 3-phosphate => Coenzyme A + LPA(20:3(5Z,8Z,11Z)/0:0); catalysed by Glycerol-3-phosphate acyltransferase 1, mitochondrial (GPAM)
3. LPA(20:3(5Z,8Z,11Z)/0:0) + Eicosatetraenoyl-CoA => Coenzyme A + PA(20:3(5Z,8Z,11Z)/20:4(8Z,11Z,14Z,17Z)); catalysed by 1-acyl-sn-glycerol-3-phosphate acyltransferase alpha (AGPAT1)
4. Water + PA(20:3(5Z,8Z,11Z)/20:4(8Z,11Z,14Z,17Z)) => DG(20:3(5Z,8Z,11Z)/20:4(8Z,11Z,14Z,17Z)/0:0) + Phosphate; catalysed by Phosphatidate phosphatase LPIN1 (LPIN1)
5. Linoleoyl-CoA + DG(20:3(5Z,8Z,11Z)/20:4(8Z,11Z,14Z,17Z)/0:0) => Coenzyme A + TG(20:3(5Z,8Z,11Z)/20:4(8Z,11Z,14Z,17Z)/18:2(9Z,12Z)); catalysed by Diacylglycerol O-acyltransferase 1 (DGAT1)

Linked pathways:
Glycolysis via Dihydroxyacetone phosphate

Proteins:
Glycerol-3-phosphate acyltransferase 1, mitochondrial (GPAM, Q9HCL2); Glycerol-3-phosphate dehydrogenase [NAD(+)], cytoplasmic (GPD1, P21695); 1-acyl-sn-glycerol-3-phosphate acyltransferase alpha (AGPAT1, Q99943); Diacylglycerol O-acyltransferase 1 (DGAT1, O75907); Phosphatidate phosphatase LPIN1 (LPIN1, Q14693)

Metabolites:
Coenzyme A; DG(20:3(5Z,8Z,11Z)/20:4(8Z,11Z,14Z,17Z)/0:0); Dihydroxyacetone phosphate; Eicosatetraenoyl-CoA; Glycerol 3-phosphate; Hydrogen Ion; LPA(20:3(5Z,8Z,11Z)/0:0); Linoleoyl-CoA; Meadoyl-CoA; NAD; NADH; PA(20:3(5Z,8Z,11Z)/20:4(8Z,11Z,14Z,17Z)); Phosphate; TG(20:3(5Z,8Z,11Z)/20:4(8Z,11Z,14Z,17Z)/18:2(9Z,12Z)); Water

References:
PMID 18238778, PMID 21873652, PMID 16214399, PMID 8944226, PMID 24549054, PMID 7772607, PMID 14702039, PMID 17974005